1622075.0 (lanl/friendlyNets): Fatty acid biosynthesis
Organism: Olsenella massiliensis
3 reactions and 2 genes.
The model file names no subsystems; reactions are grouped by the subsystem or pathway that their identifiers have in BiGG, VMH, KEGG or MetaCyc, so a group may be only a fragment of its pathway.

- Malonyl-CoA + H+ + ACP <-> Malonyl-acyl-carrierprotein- + CoA in the cytosol. Malonyl-CoA:[acyl-carrier-protein] S-malonyltransferase (EC 2.3.1.39, 2.3.1.85, 2.3.1.86), encoded by WP_058270472.1.
- ATP + CoA + Palmitate -> Palmitoyl-CoA + PPi + AMP + H+ in the cytosol. Palmitate:CoA ligase (AMP-forming) (EC 6.2.1.3), encoded by WP_268872521.1.
- Acetyl-CoA + ACP <-> Acetyl-ACP + CoA in the cytosol. acetyl-CoA:[acyl-carrier-protein] S-acetyltransferase (EC 2.3.1.179, 2.3.1.180, 2.3.1.38), encoded by WP_058270472.1.